Valine, leucine, and isoleucine metabolism in an organism or community that the file does not name
Subsystem of carveme_chrys (tamascogustavo/projeto_henrique), a genome-scale metabolic model of an organism or community that the file does not name. It holds 19 reactions and 11 genes.
The model file names no subsystems; reactions are grouped by the subsystem or pathway that their identifiers have in BiGG, VMH, KEGG or MetaCyc, so a group may be only a fragment of its pathway.

reaction | equation | compartment | EC | gene rule | PMID
3HBCOAHL: 3-hydroxyisobutyryl-CoA hydrolase | (S)-3-Hydroxyisobutyryl-CoA + H2O → 3-Hydroxy-2-methylpropanoate + CoA + H+ | cytosol | 3.1.2.4 | - | -
HIBDkt: 3-hydroxyisobutyrate dehydrogenase | 3-Hydroxy-2-methylpropanoate + NAD+ → H+ + (S)-Methylmalonate semialdehyde + NADH | cytosol | 1.1.1.35 | g8774_t1 | -
ACLS: Acetolactate synthase | H+ + 2 Pyruvate → (S)-2-Acetolactate + CO2 | cytosol | 2.2.1.6 | - | -
KARA1: Ketol-acid reductoisomerase (2,3-dihydroxy-3-methylbutanoate) | (R)-2,3-Dihydroxy-3-methylbutanoate + NADP+ ⇌ (S)-2-Acetolactate + H+ + NADPH | cytosol | 1.1.1.383, 1.1.1.86 | g7446_t1 | -
DHAD1: Dihydroxy-acid dehydratase (2,3-dihydroxy-3-methylbutanoate) | (R)-2,3-Dihydroxy-3-methylbutanoate → 3-Methyl-2-oxobutanoate + H2O | cytosol | 4.2.1.9 | g10317_t1 | -
IPPS: 2-isopropylmalate synthase | 3-Methyl-2-oxobutanoate + Acetyl-CoA + H2O → 3-Carboxy-3-hydroxy-4-methylpentanoate + CoA + H+ | cytosol | 2.3.3.13 | g8613_t1 | -
IPPMIb: 2-isopropylmalate hydratase | 2-Isopropylmaleate + H2O ⇌ 3-Carboxy-3-hydroxy-4-methylpentanoate | cytosol | 4.2.1.33 | g469_t1 | -
VALTA: Valine transaminase | 2-Oxoglutarate + L-Valine ⇌ 3-Methyl-2-oxobutanoate + L-Glutamate | cytosol | 2.6.1.42, 2.6.1.6 | g7099_t1 | -
ILETA: Isoleucine transaminase | 2-Oxoglutarate + L-Isoleucine ⇌ (S)-3-Methyl-2-oxopentanoate + L-Glutamate | cytosol | 2.6.1.42 | g7099_t1 | -
LEUTA: Leucine transaminase | 2-Oxoglutarate + L-Leucine ⇌ 4-Methyl-2-oxopentanoate + L-Glutamate | cytosol | 2.6.1.42, 2.6.1.6, 2.6.1.67 | g7099_t1 | -
IPMD: 3-isopropylmalate dehydrogenase | 3-Carboxy-2-hydroxy-4-methylpentanoate + NAD+ → 3-Carboxy-4-methyl-2-oxopentanoate + H+ + NADH | cytosol | 1.1.1.85 | g678_t1 | -
OMCDC: 2-Oxo-4-methyl-3-carboxypentanoate decarboxylation | 3-Carboxy-4-methyl-2-oxopentanoate + H+ → 4-Methyl-2-oxopentanoate + CO2 | cytosol | 1.1.1.85 | g7099_t1 (can also be spontaneous) | -
IPPMIa: 3-isopropylmalate dehydratase | 3-Carboxy-2-hydroxy-4-methylpentanoate ⇌ 2-Isopropylmaleate + H2O | cytosol | 4.2.1.33 | g469_t1 | -
IVCS: Isovaleryl CoA synthetase | 3-Methylbutanoic acid + ATP + CoA → AMP + Isovaleryl-CoA + Diphosphate | cytosol | - | g12526_t1 | -
MMSAD1: Methylmalonate semialdehyde dehydrogenase | 2-Methyl-3-oxopropanoate + CoA + NAD+ → CO2 + NADH + Propanoyl-CoA | cytosol | 1.2.1.27 | g1778_t1 | -
THRD_L: L-threonine deaminase | L-Threonine → 2-Oxobutanoate + Ammonium | cytosol | 4.3.1.19 | g11_t1 or g9235_t1 | -
ACHBS: 2-aceto-2-hydroxybutanoate synthase | 2-Oxobutanoate + H+ + Pyruvate → (S)-2-Aceto-2-hydroxybutanoate + CO2 | cytosol | 2.2.1.6 | - | -
KARA2: Ketol-acid reductoisomerase (2-Acetolactate) | (S)-2-Aceto-2-hydroxybutanoate + H+ + NADPH ⇌ (R)-2,3-Dihydroxy-3-methylpentanoate + NADP+ | cytosol | 1.1.1.86 | g7446_t1 | -
DHAD2: Dihydroxy-acid dehydratase (2,3-dihydroxy-3-methylpentanoate) | (R)-2,3-Dihydroxy-3-methylpentanoate → (S)-3-Methyl-2-oxopentanoate + H2O | cytosol | 4.2.1.9 | g10317_t1 | -